Listeria_monocytogenes_SLCC_2540 (opencobra/cobratoolbox): Fructose and mannose metabolism
Organism: Listeria monocytogenes
8 reactions and 10 genes.

- D-Fructose 1-phosphate <=> D-Glyceraldehyde + Dihydroxyacetone phosphate in the cytosol. D-Fructose 1-phosphate D-glyceraldehyde-3-phosphate-lyase (EC 4.1.2.13), encoded by 879089.6.peg.2228 or 879089.6.peg.2594.
- L-Rhamnulose 1-phosphate <=> Dihydroxyacetone phosphate + (S)-lactaldehyde in the cytosol. Rhamnulose-1-phosphate aldolase (EC 4.1.2.19), encoded by 879089.6.peg.2899.
- ATP + D-Fructose => H+ + ADP + D-Fructose 6-phosphate in the cytosol. hexokinase (D-fructose:ATP) (EC 2.7.1.1, 2.7.1.4), encoded by 879089.6.peg.776 or 879089.6.peg.812.
- D-Mannose 6-phosphate <=> D-Fructose 6-phosphate in the cytosol. mannose-6-phosphate isomerase (EC 5.3.1.8), encoded by 879089.6.peg.2205.
- NAD+ + D-Sorbitol 6-phosphate <=> H+ + NADH + D-Fructose 6-phosphate in the cytosol. sorbitol-6-phosphate dehydrogenase (EC 1.1.1.140), encoded by 879089.6.peg.550.
- D-Mannose 1-phosphate <=> D-Mannose 6-phosphate in the cytosol. phosphomannomutase (EC 5.4.2.8), encoded by 879089.6.peg.2511.
- L-Rhamnose <=> L-Rhamnulose in the cytosol. L-rhamnose isomerase (EC 5.3.1.14), encoded by 879089.6.peg.2900.
- ATP + L-Rhamnulose => H+ + ADP + L-Rhamnulose 1-phosphate in the cytosol. rhamnulokinase (EC 2.7.1.5), encoded by 879089.6.peg.2901.

Genes: 879089.6.peg.2228, 879089.6.peg.2594, 879089.6.peg.776, 879089.6.peg.812, 879089.6.peg.2205, 879089.6.peg.2511, 879089.6.peg.2900, 879089.6.peg.2901, 879089.6.peg.2899, 879089.6.peg.550